Galactose metabolism in Clostridium botulinum A str Hall
Subsystem of AGORA2 Clostridium botulinum A str Hall, a genome-scale metabolic model of Clostridium botulinum A str Hall, version 2.01. It holds 4 reactions and 8 genes.

- D-Glucose 1-phosphate + H+ + UTP <-> Diphosphate + UDPglucose in the cytosol. UTP-Glucose-1-Phosphate Uridylyltransferase (EC 2.7.7.9), encoded by g.1489.peg.2947.
- UDPglucose <-> UDP-D-galactose(2-) in the cytosol. UDPglucose 4-Epimerase (EC 5.1.3.2), encoded by g.1489.peg.1535 or g.1489.peg.1014 or g.1489.peg.1442 or g.1489.peg.1215 or g.1489.peg.1258.
- Galactitol 1-phosphate + NAD+ <-> H+ + NADH + D-Tagatose 6-phosphate in the cytosol. Galactitol-1-phosphate dehydrogenase (EC 1.1.1.251), encoded by ((g.1489.peg.2088)) or ((g.1489.peg.2088)).
- D-Tagatose 1,6-biphosphate <-> Dihydroxyacetone phosphate + Glyceraldehyde 3-phosphate in the cytosol. Tagatose-bisphosphate aldolase (EC 4.1.2.40), encoded by g.1489.peg.814.